Biosynthesis of secondary metabolites - Pseudomonas plecoglossicida (part 3 of 3)
KEGG pathway ppj01110
Organism: Pseudomonas plecoglossicida (Prokaryotes > Bacteria > other Gammaproteobacteria > Pseudomonas)
Genes are placed on KEGG's reference pathway by orthology. The organism may not use every step.

Further reactions:
  sn-Glycerol 3-phosphate <=> Glycerone phosphate. sn-Glycerol 3-phosphate + FAD <=> Glycerone phosphate + FADH2 (R00848, EC 1.1.5.3). Catalysed by glycerol-3-phosphate dehydrogenase: RK21_00345.
  sn-Glycerol 3-phosphate <=> 1-Acyl-sn-glycerol 3-phosphate. sn-Glycerol 3-phosphate + Acyl-CoA <=> 1-Acyl-sn-glycerol 3-phosphate + CoA (R00851, EC 2.3.1.15). Catalysed by glycerol-3-phosphate O-acyltransferase: RK21_03831.
  sn-Glycerol 3-phosphate <=> 1-Acyl-sn-glycerol 3-phosphate. Acyl phosphate + sn-Glycerol 3-phosphate <=> 1-Acyl-sn-glycerol 3-phosphate + Orthophosphate (R12241, EC 2.3.1.275). Catalysed by acyl phosphate:glycerol-3-phosphate acyltransferase: RK21_04626.
  D-Ribulose 5-phosphate <=> D-Xylulose 5-phosphate (R01529, EC 5.1.3.1). Catalysed by ribulose-phosphate 3-epimerase: RK21_04601.
  2-Polyprenyl-6-methoxyphenol <=> 2-Polyprenyl-6-methoxy-1,4-benzoquinone. 2-Polyprenyl-6-methoxyphenol + Oxygen <=> 2-Polyprenyl-6-methoxy-1,4-benzoquinone + H2O (R08773, EC 1.14.13.-). Catalysed by 2-octaprenyl-6-methoxyphenol hydroxylase: RK21_04830.
  2-Polyprenyl-6-methoxy-1,4-benzoquinone <=> 2-Polyprenyl-3-methyl-6-methoxy-1,4-benzoquinone. 2-Polyprenyl-6-methoxy-1,4-benzoquinone + S-Adenosyl-L-methionine <=> 2-Polyprenyl-3-methyl-6-methoxy-1,4-benzoquinone + S-Adenosyl-L-homocysteine (R08774). Catalysed by demethylmenaquinone methyltransferase / 2-methoxy-6-polyprenyl-1,4-benzoquinol methylase: RK21_05509.
  2-Polyprenyl-3-methyl-6-methoxy-1,4-benzoquinone <=> 2-Polyprenyl-3-methyl-5-hydroxy-6-methoxy-1,4-benzoquinone. 2-Polyprenyl-3-methyl-6-methoxy-1,4-benzoquinone + Reduced acceptor + Oxygen <=> 2-Polyprenyl-3-methyl-5-hydroxy-6-methoxy-1,4-benzoquinone + Acceptor + H2O (R08775, EC 1.14.13.-). Catalysed by 3-demethoxyubiquinol 3-hydroxylase: RK21_04590.
  D-Fructose 1,6-bisphosphate <=> Glycerone phosphate + D-Glyceraldehyde 3-phosphate (R01068, EC 4.1.2.13). Catalysed by fructose-bisphosphate aldolase, class II: RK21_05565.
  D-Glyceraldehyde 3-phosphate <=> Glycerone phosphate (R01015, EC 5.3.1.1). Catalysed by triosephosphate isomerase (TIM): RK21_05864.
  D-Glyceraldehyde 3-phosphate <=> 3-Phospho-D-glyceroyl phosphate. D-Glyceraldehyde 3-phosphate + Orthophosphate + NAD+ <=> 3-Phospho-D-glyceroyl phosphate + NADH + H+ (R01061, EC 1.2.1.12). Catalysed by glyceraldehyde 3-phosphate dehydrogenase (phosphorylating): RK21_03277, RK21_03962.
  D-Glyceraldehyde 3-phosphate + D-Fructose 6-phosphate <=> D-Erythrose 4-phosphate + D-Xylulose 5-phosphate. D-Fructose 6-phosphate + D-Glyceraldehyde 3-phosphate <=> D-Erythrose 4-phosphate + D-Xylulose 5-phosphate (R01067, EC 2.2.1.1). Catalysed by transketolase: RK21_01121, RK21_01122, RK21_02595, RK21_02596, RK21_05560.
  D-Glyceraldehyde 3-phosphate + Sedoheptulose 7-phosphate <=> D-Xylulose 5-phosphate + D-Ribose 5-phosphate. Sedoheptulose 7-phosphate + D-Glyceraldehyde 3-phosphate <=> D-Ribose 5-phosphate + D-Xylulose 5-phosphate (R01641, EC 2.2.1.1). Catalysed by transketolase: RK21_01121, RK21_01122, RK21_02595, RK21_02596, RK21_05560.
  D-Ribose 5-phosphate <=> 5-Phospho-alpha-D-ribose 1-diphosphate. ATP + D-Ribose 5-phosphate <=> AMP + 5-Phospho-alpha-D-ribose 1-diphosphate (R01049, EC 2.7.6.1). Catalysed by ribose-phosphate pyrophosphokinase: RK21_02465, RK21_04222.
  D-Ribose 5-phosphate <=> D-Ribulose 5-phosphate (R01056, EC 5.3.1.6). Catalysed by ribose 5-phosphate isomerase A: RK21_05361.
  D-Glyceraldehyde 3-phosphate + Sedoheptulose 7-phosphate <=> D-Erythrose 4-phosphate + D-Fructose 6-phosphate. Sedoheptulose 7-phosphate + D-Glyceraldehyde 3-phosphate <=> D-Erythrose 4-phosphate + D-Fructose 6-phosphate (R08575, EC 2.2.1.2). Catalysed by transaldolase: RK21_03257.
  D-Fructose 6-phosphate <=> D-Fructose 1,6-bisphosphate. D-Fructose 1,6-bisphosphate + H2O <=> D-Fructose 6-phosphate + Orthophosphate (R00762, EC 3.1.3.11). Catalysed by fructose-1,6-bisphosphatase I: RK21_05476.
  2-Oxoadipate <=> Glutaryl-CoA. 2-Oxoadipate + CoA + NAD+ <=> Glutaryl-CoA + CO2 + NADH + H+ (R01933, EC 1.2.1.-). Catalysed by dihydrolipoyl dehydrogenase: RK21_00692, RK21_00913, RK21_05006; 2-oxoglutarate dehydrogenase E2 component (dihydrolipoamide succinyltransferase): RK21_00912.
  Glutaryl-CoA <=> Crotonoyl-CoA. Glutaryl-CoA + Electron-transferring flavoprotein <=> Crotonoyl-CoA + Reduced electron-transferring flavoprotein + CO2 (R02488, EC 1.3.8.6). Catalysed by glutaryl-CoA dehydrogenase: RK21_05250.
  Indole <=> L-Tryptophan. L-Serine + Indole <=> L-Tryptophan + H2O (R00674, EC 4.2.1.20). Catalysed by tryptophan synthase alpha chain: RK21_05169; tryptophan synthase beta chain: RK21_05170.
  Shikimate <=> 3-Dehydroshikimate. Shikimate + PQQ <=> 3-Dehydroshikimate + PQQH2 (R02415, EC 1.1.5.8). Catalysed by quinate dehydrogenase (quinone): RK21_01581.
  Urea <=> Urea-1-carboxylate. ATP + Urea + HCO3- <=> ADP + Orthophosphate + Urea-1-carboxylate (R00774, EC 6.3.4.6). Catalysed by urea/guanidine carboxylase: RK21_02673.
  L-Arginine <=> L-Citrulline. L-Arginine + H2O <=> L-Citrulline + Ammonia (R00552, EC 3.5.3.6). Catalysed by arginine deiminase: RK21_03971.
  L-Arginine <=> Agmatine. L-Arginine <=> Agmatine + CO2 (R00566, EC 4.1.1.19). Catalysed by arginine decarboxylase: RK21_00962; arginine decarboxylase: RK21_04436.
  Agmatine <=> Putrescine. Agmatine + H2O <=> Putrescine + Urea (R01157, EC 3.5.3.11). Catalysed by agmatinase: RK21_02431, RK21_03231.
  Agmatine <=> N-Carbamoylputrescine. Agmatine + H2O <=> N-Carbamoylputrescine + Ammonia (R01416, EC 3.5.3.12). Catalysed by agmatine deiminase: RK21_04760.
  Prephenate <=> 3-(4-Hydroxyphenyl)pyruvate. Prephenate + NAD+ <=> 3-(4-Hydroxyphenyl)pyruvate + CO2 + NADH + H+ (R01728, EC 1.3.1.12). Catalysed by cyclohexadieny/prephenate dehydrogenase / 3-phosphoshikimate 1-carboxyvinyltransferase: RK21_03630.
  Isocitrate <=> Oxalosuccinate. Isocitrate + NADP+ <=> Oxalosuccinate + NADPH + H+ (R01899, EC 1.1.1.42). Catalysed by isocitrate dehydrogenase: RK21_01180, RK21_01181.
  Oxalosuccinate <=> 2-Oxoglutarate. Oxalosuccinate <=> 2-Oxoglutarate + CO2 (R00268, EC 1.1.1.42). Catalysed by isocitrate dehydrogenase: RK21_01180, RK21_01181.
  (S)-Malate <=> Oxaloacetate. (S)-Malate + Quinone <=> Oxaloacetate + Hydroquinone (R00361, EC 1.1.5.4). Catalysed by malate dehydrogenase (quinone): RK21_00514, RK21_01664, RK21_03308, RK21_04198.
  (S)-Malate <=> Fumarate. (S)-Malate <=> Fumarate + H2O (R01082, EC 4.2.1.2). Catalysed by fumarate hydratase, class I: RK21_00229; fumarate hydratase, class II: RK21_03645, RK21_04024.
  D-Glucose 1-phosphate <=> alpha-D-Glucose 6-phosphate (R00959, EC 5.4.2.2). Catalysed by phosphoglucomutase: RK21_01570; phosphomannomutase / phosphoglucomutase: RK21_04922.
  alpha-D-Glucose 6-phosphate <=> beta-D-Glucose 6-phosphate (R02739, EC 5.1.3.15, 5.3.1.9). Catalysed by glucose-6-phosphate 1-epimerase: RK21_04968; glucose-6-phosphate isomerase: RK21_03584, RK21_05878.
  beta-D-Glucose 6-phosphate <=> D-Glucono-1,5-lactone 6-phosphate. beta-D-Glucose 6-phosphate + NADP+ <=> D-Glucono-1,5-lactone 6-phosphate + NADPH + H+ (R02736, EC 1.1.1.363, 1.1.1.49). Catalysed by glucose-6-phosphate 1-dehydrogenase: RK21_01153, RK21_03949, RK21_04989.
  D-Glucono-1,5-lactone 6-phosphate <=> 6-Phospho-D-gluconate. D-Glucono-1,5-lactone 6-phosphate + H2O <=> 6-Phospho-D-gluconate (R02035, EC 3.1.1.31). Catalysed by 6-phosphogluconolactonase: RK21_03948.
  6-Phospho-D-gluconate <=> D-Ribulose 5-phosphate. 6-Phospho-D-gluconate + NADP+ <=> D-Ribulose 5-phosphate + CO2 + NADPH + H+ (R01528, EC 1.1.1.44). Catalysed by 6-phosphogluconate dehydrogenase: RK21_01152.
  6-Phospho-D-gluconate <=> D-Ribulose 5-phosphate. 6-Phospho-D-gluconate + NAD+ <=> D-Ribulose 5-phosphate + CO2 + NADH + H+ (R10221, EC 1.1.1.343). Catalysed by 6-phosphogluconate dehydrogenase: RK21_01152.
  beta-D-Glucose 6-phosphate <=> D-Glucono-1,5-lactone 6-phosphate. beta-D-Glucose 6-phosphate + NAD+ <=> D-Glucono-1,5-lactone 6-phosphate + NADH + H+ (R10907, EC 1.1.1.363). Catalysed by glucose-6-phosphate 1-dehydrogenase: RK21_01153, RK21_03949, RK21_04989.
  alpha-D-Glucose 6-phosphate <=> beta-D-Fructose 6-phosphate (R02740, EC 5.3.1.9). Catalysed by glucose-6-phosphate isomerase: RK21_03584, RK21_05878.
  alpha-D-Glucose 6-phosphate <=> D-Fructose 6-phosphate (R13199, EC 5.3.1.9). Catalysed by glucose-6-phosphate isomerase: RK21_03584, RK21_05878.
  D-Glucose 1-phosphate <=> D-Glucose 6-phosphate (R08639, EC 5.4.2.2). Catalysed by phosphoglucomutase: RK21_01570; phosphomannomutase / phosphoglucomutase: RK21_04922.
  D-Glucose 6-phosphate <=> D-Glucose. ATP + D-Glucose <=> ADP + D-Glucose 6-phosphate (R00299, EC 2.7.1.2). Catalysed by glucokinase: RK21_03960.
  D-Gluconic acid <=> 6-Phospho-D-gluconate. ATP + D-Gluconic acid <=> ADP + 6-Phospho-D-gluconate (R01737, EC 2.7.1.12). Catalysed by gluconokinase: RK21_01774.
  D-Glucose <=> D-Glucono-1,5-lactone. D-Glucose + Ubiquinone <=> D-Glucono-1,5-lactone + Ubiquinol (R06620, EC 1.1.5.2). Catalysed by quinoprotein glucose dehydrogenase: RK21_00323.
  D-Glucose 6-phosphate <=> D-Fructose 6-phosphate (R00771, EC 5.3.1.9). Catalysed by glucose-6-phosphate isomerase: RK21_03584, RK21_05878.
  1D-myo-Inositol 3-phosphate <=> myo-Inositol. 1D-myo-Inositol 3-phosphate + H2O <=> myo-Inositol + Orthophosphate (R01187, EC 3.1.3.25). Catalysed by myo-inositol-1(or 4)-monophosphatase: RK21_04098.
  Starch <=> D-Glucose 1-phosphate. Starch + Orthophosphate <=> Amylose + D-Glucose 1-phosphate (R02111, EC 2.4.1.1). Catalysed by glycogen phosphorylase: RK21_05475; 4-alpha-glucanotransferase: RK21_01148.
  Starch <=> Maltose + Dextrin. Starch <=> Dextrin + Maltose (R02112, EC 3.2.1.1). Catalysed by maltose alpha-D-glucosyltransferase / alpha-amylase: RK21_01141.
  Maltodextrin <=> Maltose. Maltodextrin + H2O <=> Maltose (R11262, EC 3.2.1.1). Catalysed by maltose alpha-D-glucosyltransferase / alpha-amylase: RK21_01141.
  L-Homoserine <=> O-Succinyl-L-homoserine. Succinyl-CoA + L-Homoserine <=> CoA + O-Succinyl-L-homoserine (R01777, EC 2.3.1.46). Catalysed by homoserine O-acetyltransferase/O-succinyltransferase: RK21_05420.
  O-Succinyl-L-homoserine <=> Succinate + L-Cystathionine. O-Succinyl-L-homoserine + L-Cysteine <=> L-Cystathionine + Succinate (R03260, EC 2.5.1.48). Catalysed by cystathionine gamma-synthase: RK21_04354.
  Succinate <=> Succinyl-CoA. ATP + Succinate + CoA <=> ADP + Orthophosphate + Succinyl-CoA (R00405, EC 6.2.1.5). Catalysed by succinyl-CoA synthetase alpha subunit: RK21_00915; succinyl-CoA synthetase beta subunit: RK21_00914.
  Succinate <=> Fumarate. Quinone + Succinate <=> Hydroquinone + Fumarate (R02164, EC 1.3.5.1). Catalysed by succinate dehydrogenase flavoprotein subunit: RK21_00909; succinate dehydrogenase iron-sulfur subunit: RK21_00910; succinate dehydrogenase cytochrome b subunit: RK21_00907; succinate dehydrogenase membrane anchor subunit: RK21_00908.
  Succinate <=> Succinyl-CoA. Succinyl-CoA + Acetate <=> Acetyl-CoA + Succinate (R10343, EC 2.8.3.18). Catalysed by succinyl-CoA:acetate CoA-transferase: RK21_05244.
  L-Threonine <=> Glycine. L-Threonine <=> Glycine + Acetaldehyde (R00751, EC 4.1.2.48). Catalysed by threonine aldolase: RK21_04703.
  L-Threonine <=> 2-Oxobutanoate. L-Threonine <=> 2-Oxobutanoate + Ammonia (R00996, EC 4.3.1.19). Catalysed by threonine dehydratase: RK21_01743, RK21_04291, RK21_05362; L-serine/L-threonine ammonia-lyase: RK21_01671.
  Links Echinenone and 3'-Hydroxyechinenone. Echinenone + 2 Reduced ferredoxin + H+ + Oxygen <=> 3'-Hydroxyechinenone + 2 Oxidized ferredoxin + H2O (R07561, EC 1.14.15.24). Catalysed by beta-carotene 3-hydroxylase: RK21_01946.
  Links 3'-Hydroxyechinenone and Adonixanthin. 3'-Hydroxyechinenone + 2 Reduced ferredoxin + H+ + Oxygen <=> Adonixanthin + 2 Oxidized ferredoxin + H2O (R07569, EC 1.14.15.24). Catalysed by beta-carotene 3-hydroxylase: RK21_01946.
  Echinenone <=> 3-Hydroxyechinenone. Echinenone + 2 Reduced ferredoxin + H+ + Oxygen <=> 3-Hydroxyechinenone + 2 Oxidized ferredoxin + H2O (R07562, EC 1.14.15.24). Catalysed by beta-carotene 3-hydroxylase: RK21_01946.
  3-Hydroxyechinenone <=> Adonixanthin. 3-Hydroxyechinenone + 2 Reduced ferredoxin + H+ + Oxygen <=> Adonixanthin + 2 Oxidized ferredoxin + H2O (R07570, EC 1.14.15.24). Catalysed by beta-carotene 3-hydroxylase: RK21_01946.
  Penicillin <=> 6-Aminopenicillanate. Penicillin + H2O <=> Carboxylate + 6-Aminopenicillanate (R02170, EC 3.5.1.11). Catalysed by penicillin G amidase: RK21_04784.
  Fe-coproporphyrin III <=> Coproporphyrin III. Fe-coproporphyrin III + 2 H+ <=> Coproporphyrin III + Fe2+ (R11329, EC 4.99.1.9). Catalysed by protoporphyrin/coproporphyrin ferrochelatase: RK21_04205.
  Aminofructose 6-phosphate <=> Iminoerythrose 4-phosphate. Aminofructose 6-phosphate + D-Ribose 5-phosphate <=> Iminoerythrose 4-phosphate + Sedoheptulose 7-phosphate (R06590, EC 2.2.1.1). Catalysed by transketolase: RK21_01121, RK21_01122, RK21_02595, RK21_02596, RK21_05560.
  AMP <=> ADP. ATP + AMP <=> 2 ADP (R00127, EC 2.7.4.3). Catalysed by adenylate kinase: RK21_03847.
  IMP <=> 1-(5'-Phosphoribosyl)-5-formamido-4-imidazolecarboxamide. IMP + H2O <=> 1-(5'-Phosphoribosyl)-5-formamido-4-imidazolecarboxamide (R01127, EC 3.5.4.10). Catalysed by phosphoribosylaminoimidazolecarboxamide formyltransferase / IMP cyclohydrolase: RK21_05715.
  IMP <=> Xanthosine 5'-phosphate. IMP + NAD+ + H2O <=> Xanthosine 5'-phosphate + NADH + H+ (R01130, EC 1.1.1.205). Catalysed by IMP dehydrogenase: RK21_03940.
  Xanthosine 5'-phosphate <=> Xanthine. Xanthosine 5'-phosphate + Diphosphate <=> Xanthine + 5-Phospho-alpha-D-ribose 1-diphosphate (R02142, EC 2.4.2.22, 2.4.2.8). Catalysed by hypoxanthine phosphoribosyltransferase: RK21_04202; xanthine phosphoribosyltransferase: RK21_04899.
  Xanthosine 5'-phosphate <=> Xanthosine. Xanthosine 5'-phosphate + H2O <=> Xanthosine + Orthophosphate (R02719, EC 3.1.3.5). Catalysed by 5'-nucleotidase: RK21_02790; 5'/3'-nucleotidase: RK21_03783.
  Xanthosine <=> Xanthine. Xanthosine + Orthophosphate <=> Xanthine + alpha-D-Ribose 1-phosphate (R02297, EC 2.4.2.1). Catalysed by purine/pyrimidine-nucleoside phosphorylase: RK21_00858.
  L-Asparagine <=> L-Aspartate. L-Asparagine + H2O <=> L-Aspartate + Ammonia (R00485, EC 3.5.1.1, 3.5.1.38). Catalysed by L-asparaginase: RK21_00428, RK21_04519; glutamin-(asparagin-)ase: RK21_03012.
  Sulfate <=> Adenylyl sulfate. ATP + Sulfate <=> Diphosphate + Adenylyl sulfate (R00529, EC 2.7.7.4). Catalysed by bifunctional enzyme CysN/CysC: RK21_00136; sulfate adenylyltransferase subunit 2: RK21_00135.
  L-Asparagine <=> L-Aspartate. ATP + L-Aspartate + L-Glutamine + H2O <=> AMP + Diphosphate + L-Asparagine + L-Glutamate (R00578, EC 6.3.5.4). Catalysed by asparagine synthase (glutamine-hydrolysing): RK21_03651.
  N-Acetylornithine <=> L-Ornithine. N-Acetylornithine + H2O <=> Acetate + L-Ornithine (R00669, EC 3.5.1.16). Catalysed by acetylornithine deacetylase: RK21_01579, RK21_04814.
  Ethanol <=> Acetaldehyde. Ethanol + NADP+ <=> Acetaldehyde + NADPH + H+ (R00746, EC 1.1.1.2). Catalysed by alcohol dehydrogenase (NADP+): RK21_01344.
  Ethanol <=> Acetaldehyde. Ethanol + NAD+ <=> Acetaldehyde + NADH + H+ (R00754, EC 1.1.1.1). Catalysed by S-(hydroxymethyl)glutathione dehydrogenase / alcohol dehydrogenase: RK21_03787; alcohol dehydrogenase, propanol-preferring: RK21_01311.
  5-Phosphoribosylamine <=> 5-Phospho-alpha-D-ribose 1-diphosphate. 5-Phosphoribosylamine + Diphosphate + L-Glutamate <=> L-Glutamine + 5-Phospho-alpha-D-ribose 1-diphosphate + H2O (R01072, EC 2.4.2.14). Catalysed by amidophosphoribosyltransferase: RK21_03433.
  L-Leucine <=> 4-Methyl-2-oxopentanoate. L-Leucine + H2O + NAD+ <=> 4-Methyl-2-oxopentanoate + Ammonia + NADH + H+ (R01088, EC 1.4.1.9). Catalysed by leucine dehydrogenase: RK21_00077.
  L-Leucine <=> 4-Methyl-2-oxopentanoate. L-Leucine + 2-Oxoglutarate <=> 4-Methyl-2-oxopentanoate + L-Glutamate (R01090, EC 2.6.1.42). Catalysed by branched-chain amino acid aminotransferase: RK21_02336.
  Butanoyl-CoA <=> Crotonoyl-CoA. Butanoyl-CoA + NAD+ <=> Crotonoyl-CoA + NADH + H+ (R01171, EC 1.3.1.44). Catalysed by enoyl-[acyl-carrier protein] reductase / trans-2-enoyl-CoA reductase (NAD+): RK21_00055.
  Butanoyl-CoA <=> Crotonoyl-CoA. Butanoyl-CoA + FAD <=> FADH2 + Crotonoyl-CoA (R01175, EC 1.3.8.1, 1.3.8.7). Catalysed by butyryl-CoA dehydrogenase: RK21_03209; acyl-CoA dehydrogenase: RK21_01031, RK21_01259, RK21_01355, RK21_01445.
  beta-D-Glucose <=> beta-D-Glucose 6-phosphate. ATP + beta-D-Glucose <=> ADP + beta-D-Glucose 6-phosphate (R01600, EC 2.7.1.2). Catalysed by glucokinase: RK21_03960.
  Apo-[acyl-carrier protein] <=> Acyl-carrier protein. CoA + Apo-[acyl-carrier protein] <=> Adenosine 3',5'-bisphosphate + Acyl-carrier protein (R01625, EC 2.7.8.7). Catalysed by enterobactin synthetase component D / holo-[acyl-carrier protein] synthase: RK21_00446.
  alpha-D-Glucose <=> alpha-D-Glucose 6-phosphate. ATP + alpha-D-Glucose <=> ADP + alpha-D-Glucose 6-phosphate (R01786, EC 2.7.1.2). Catalysed by glucokinase: RK21_03960.
  (S)-3-Hydroxybutanoyl-CoA <=> Acetoacetyl-CoA. (S)-3-Hydroxybutanoyl-CoA + NAD+ <=> Acetoacetyl-CoA + NADH + H+ (R01975, EC 1.1.1.35). Catalysed by 3-hydroxyacyl-CoA dehydrogenase / enoyl-CoA hydratase / 3-hydroxybutyryl-CoA epimerase / enoyl-CoA isomerase: RK21_03292.
  N-Acetylornithine <=> N-Acetyl-L-glutamate 5-semialdehyde. N-Acetylornithine + 2-Oxoglutarate <=> N-Acetyl-L-glutamate 5-semialdehyde + L-Glutamate (R02283, EC 2.6.1.11). Catalysed by acetylornithine/N-succinyldiaminopimelate aminotransferase: RK21_04646.
  Prunasin <=> Mandelonitrile. Prunasin + H2O <=> Mandelonitrile + D-Glucose (R02558, EC 3.2.1.21). Catalysed by beta-glucosidase: RK21_00280.
  (R,R)-Butane-2,3-diol <=> (R)-Acetoin. (R,R)-Butane-2,3-diol + NAD+ <=> (R)-Acetoin + NADH + H+ (R02946, EC 1.1.1.4). Catalysed by (R,R)-butanediol dehydrogenase / meso-butanediol dehydrogenase / diacetyl reductase: RK21_04453.
  Prunasin <=> Amygdalin. Prunasin + D-Glucose <=> Amygdalin + H2O (R02985, EC 3.2.1.21). Catalysed by beta-glucosidase: RK21_00280.
  (S)-3-Hydroxybutanoyl-CoA <=> Crotonoyl-CoA. (S)-3-Hydroxybutanoyl-CoA <=> Crotonoyl-CoA + H2O (R03026, EC 4.2.1.150, 4.2.1.17). Catalysed by enoyl-CoA hydratase: RK21_01994, RK21_02860, RK21_02904, RK21_03208; short-chain-enoyl-CoA hydratase: RK21_01221; 3-hydroxyacyl-CoA dehydrogenase / enoyl-CoA hydratase / 3-hydroxybutyryl-CoA epimerase / enoyl-CoA isomerase: RK21_03292.
  (S)-2-Methylbutanoyl-CoA <=> 2-Methylbut-2-enoyl-CoA. (S)-2-Methylbutanoyl-CoA + Acceptor <=> 2-Methylbut-2-enoyl-CoA + Reduced acceptor (R03172, EC 1.3.8.1, 1.3.8.7). Catalysed by butyryl-CoA dehydrogenase: RK21_03209; acyl-CoA dehydrogenase: RK21_01031, RK21_01259, RK21_01355, RK21_01445.
  Links (S)-2-Methylbutanoyl-CoA and CoA. (S)-2-Methylbutanoyl-CoA + Enzyme N6-(dihydrolipoyl)lysine <=> CoA + [Dihydrolipoyllysine-residue (2-methylpropanoyl)transferase] S-(2-methylbutanoyl)dihydrolipoyllysine (R03174, EC 2.3.1.168). Catalysed by 2-oxoisovalerate dehydrogenase E2 component (dihydrolipoyl transacylase): RK21_00693.
  5-Phosphoribosylamine <=> 5'-Phosphoribosylglycinamide. ATP + 5-Phosphoribosylamine + Glycine <=> ADP + Orthophosphate + 5'-Phosphoribosylglycinamide (R04144, EC 6.3.4.13). Catalysed by phosphoribosylamine---glycine ligase: RK21_05714.
  5'-Phosphoribosylglycinamide <=> 5'-Phosphoribosyl-N-formylglycinamide. 10-Formyltetrahydrofolate + 5'-Phosphoribosylglycinamide <=> Tetrahydrofolate + 5'-Phosphoribosyl-N-formylglycinamide (R04325, EC 2.1.2.2). Catalysed by phosphoribosylglycinamide formyltransferase 1: RK21_03744.
  5'-Phosphoribosyl-N-formylglycinamide <=> 2-(Formamido)-N1-(5'-phosphoribosyl)acetamidine. ATP + 5'-Phosphoribosyl-N-formylglycinamide + L-Glutamine + H2O <=> ADP + Orthophosphate + 2-(Formamido)-N1-(5'-phosphoribosyl)acetamidine + L-Glutamate (R04463, EC 6.3.5.3). Catalysed by phosphoribosylformylglycinamidine synthase: RK21_03927.
  2-(Formamido)-N1-(5'-phosphoribosyl)acetamidine <=> Aminoimidazole ribotide. ATP + 2-(Formamido)-N1-(5'-phosphoribosyl)acetamidine <=> ADP + Orthophosphate + Aminoimidazole ribotide (R04208, EC 6.3.3.1). Catalysed by phosphoribosylformylglycinamidine cyclo-ligase: RK21_03743.
  Aminoimidazole ribotide <=> 5-Carboxyamino-1-(5-phospho-D-ribosyl)imidazole. ATP + Aminoimidazole ribotide + HCO3- <=> ADP + Orthophosphate + 5-Carboxyamino-1-(5-phospho-D-ribosyl)imidazole (R07404, EC 6.3.4.18). Catalysed by 5-(carboxyamino)imidazole ribonucleotide synthase: RK21_04971.
  5-Carboxyamino-1-(5-phospho-D-ribosyl)imidazole <=> 1-(5-Phospho-D-ribosyl)-5-amino-4-imidazolecarboxylate (R07405, EC 5.4.99.18). Catalysed by 5-(carboxyamino)imidazole ribonucleotide mutase: RK21_04972.
  1-(5-Phospho-D-ribosyl)-5-amino-4-imidazolecarboxylate <=> 1-(5'-Phosphoribosyl)-5-amino-4-(N-succinocarboxamide)-imidazole. ATP + 1-(5-Phospho-D-ribosyl)-5-amino-4-imidazolecarboxylate + L-Aspartate <=> ADP + Orthophosphate + 1-(5'-Phosphoribosyl)-5-amino-4-(N-succinocarboxamide)-imidazole (R04591, EC 6.3.2.6). Catalysed by phosphoribosylaminoimidazole-succinocarboxamide synthase: RK21_00502.
  1-(5'-Phosphoribosyl)-5-amino-4-(N-succinocarboxamide)-imidazole <=> 1-(5'-Phosphoribosyl)-5-amino-4-imidazolecarboxamide. 1-(5'-Phosphoribosyl)-5-amino-4-(N-succinocarboxamide)-imidazole <=> Fumarate + 1-(5'-Phosphoribosyl)-5-amino-4-imidazolecarboxamide (R04559, EC 4.3.2.2). Catalysed by adenylosuccinate lyase: RK21_01175.
  1-(5'-Phosphoribosyl)-5-amino-4-imidazolecarboxamide <=> 1-(5'-Phosphoribosyl)-5-formamido-4-imidazolecarboxamide. 10-Formyltetrahydrofolate + 1-(5'-Phosphoribosyl)-5-amino-4-imidazolecarboxamide <=> Tetrahydrofolate + 1-(5'-Phosphoribosyl)-5-formamido-4-imidazolecarboxamide (R04560, EC 2.1.2.3). Catalysed by phosphoribosylaminoimidazolecarboxamide formyltransferase / IMP cyclohydrolase: RK21_05715.
  5'-Phosphoribosylglycinamide <=> 5'-Phosphoribosyl-N-formylglycinamide. Formate + ATP + 5'-Phosphoribosylglycinamide <=> ADP + Orthophosphate + 5'-Phosphoribosyl-N-formylglycinamide (R06974, EC 6.3.1.21). Catalysed by phosphoribosylglycinamide formyltransferase 2: RK21_03899.
  (2S,3S)-3-Hydroxy-2-methylbutanoyl-CoA <=> 2-Methylacetoacetyl-CoA. (2S,3S)-3-Hydroxy-2-methylbutanoyl-CoA + NAD+ <=> 2-Methylacetoacetyl-CoA + NADH + H+ (R04203, EC 1.1.1.35). Catalysed by 3-hydroxyacyl-CoA dehydrogenase / enoyl-CoA hydratase / 3-hydroxybutyryl-CoA epimerase / enoyl-CoA isomerase: RK21_03292.
  (2S,3S)-3-Hydroxy-2-methylbutanoyl-CoA <=> 2-Methylbut-2-enoyl-CoA. (2S,3S)-3-Hydroxy-2-methylbutanoyl-CoA <=> 2-Methylbut-2-enoyl-CoA + H2O (R04204, EC 4.2.1.17). Catalysed by enoyl-CoA hydratase: RK21_01994, RK21_02860, RK21_02904, RK21_03208; 3-hydroxyacyl-CoA dehydrogenase / enoyl-CoA hydratase / 3-hydroxybutyryl-CoA epimerase / enoyl-CoA isomerase: RK21_03292.
  2-Octaprenyl-6-methoxy-1,4-benzoquinone <=> 2-Octaprenyl-3-methyl-6-methoxy-1,4-benzoquinone. 2-Octaprenyl-6-methoxy-1,4-benzoquinone + S-Adenosyl-L-methionine <=> 2-Octaprenyl-3-methyl-6-methoxy-1,4-benzoquinone + S-Adenosyl-L-homocysteine (R04990). Catalysed by demethylmenaquinone methyltransferase / 2-methoxy-6-polyprenyl-1,4-benzoquinol methylase: RK21_05509.
  Ethanol <=> Acetaldehyde. Ethanol + 2 Ferricytochrome c <=> 2 Ferrocytochrome c + Acetaldehyde + 2 H+ (R05198, EC 1.1.2.8). Catalysed by alcohol dehydrogenase (cytochrome c): RK21_00206, RK21_02607, RK21_02613.
  2-Octaprenyl-3-methyl-5-hydroxy-6-methoxy-1,4-benzoquinone <=> Ubiquinone-8. 2-Octaprenyl-3-methyl-5-hydroxy-6-methoxy-1,4-benzoquinone + S-Adenosyl-L-methionine <=> Ubiquinone-8 + S-Adenosyl-L-homocysteine (R05614, EC 2.1.1.64). Catalysed by 2-polyprenyl-6-hydroxyphenyl methylase / 3-demethylubiquinone-9 3-methyltransferase: RK21_03635.
  Ethanol <=> Acetaldehyde. Ethanol + Ubiquinone <=> Acetaldehyde + Ubiquinol (R09479, EC 1.1.5.5). Catalysed by alcohol dehydrogenase (quinone), cytochrome c subunit: RK21_01529, RK21_01803.
  meso-2,3-Butanediol <=> (S)-Acetoin. meso-2,3-Butanediol + NAD+ <=> (S)-Acetoin + NADH + H+ (R10504, EC 1.1.1.-). Catalysed by (R,R)-butanediol dehydrogenase / meso-butanediol dehydrogenase / diacetyl reductase: RK21_04453.
  UDP-glucose <=> D-Glucose 1-phosphate. UTP + D-Glucose 1-phosphate <=> Diphosphate + UDP-glucose (R00289, EC 2.7.7.9). Catalysed by UTP--glucose-1-phosphate uridylyltransferase: RK21_01329.
  (S)-3-Methyl-2-oxopentanoic acid + Enzyme N6-(lipoyl)lysine <=> [Dihydrolipoyllysine-residue (2-methylpropanoyl)transferase] S-(2-methylbutanoyl)dihydrolipoyllysine + CO2 (R04225, EC 1.2.4.4). Catalysed by 2-oxoisovalerate dehydrogenase E1 component subunit alpha: RK21_00695; 2-oxoisovalerate dehydrogenase E1 component subunit beta: RK21_00694.
  Enzyme N6-(dihydrolipoyl)lysine + NAD+ <=> Enzyme N6-(lipoyl)lysine + NADH + H+ (R07618, EC 1.8.1.4). Catalysed by dihydrolipoyl dehydrogenase: RK21_00692, RK21_00913, RK21_05006.

Other genes on the map:
  RK21_04618: thiosulfate sulfurtransferase [K02439; EC 2.8.1.1]
  RK21_03482: phosphate acyltransferase [K03621; EC 2.3.1.274]
  RK21_01388: L-ornithine 5-monooxygenase [K10531; EC 1.14.13.195, 1.14.13.196]

Modules complete in this genome:
  Valine/isoleucine biosynthesis, pyruvate => valine / 2-oxobutanoate => isoleucine (M00019)
  Cysteine biosynthesis, serine => cysteine (M00021)
  Shikimate pathway, phosphoenolpyruvate + erythrose-4P => chorismate (M00022)
  Tryptophan biosynthesis, chorismate => tryptophan (M00023)
  Phenylalanine biosynthesis, chorismate => phenylpyruvate => phenylalanine (M00024)
  Riboflavin biosynthesis, plants and bacteria, GTP => riboflavin/FMN/FAD (M00125)
  Histidine biosynthesis, PRPP => histidine (M00026)
  Tyrosine biosynthesis, chorismate => arogenate => tyrosine (M00040)
  Glyoxylate cycle (M00012)
  Ubiquinone biosynthesis, prokaryotes, chorismate (+ polyprenyl-PP) => ubiquinol (M00117)
  Threonine biosynthesis, aspartate => homoserine => threonine (M00018)
  Heme biosynthesis, plants and bacteria, glutamate => heme (M00121)
  Leucine biosynthesis, 2-oxoisovalerate => 2-oxoisocaproate (M00432)
  Siroheme biosynthesis, glutamyl-tRNA => siroheme (M00846)
  dTDP-L-Rha biosynthesis, Glc-1P => dTDP-L-Rha (M00793)
